One subsystem of tarmodelspmobe (hongzhonglu/AlphaGEM), a genome-scale metabolic model of an organism or community that the file does not name: 34 reactions.

- ergosterol [cytosol] ⇌ ergosterol [lp]. ergosterol transport, no gene assigned. MetaNetX MNXR97950.
- H+ [cytosol] ⇌ H+ [lp]. H+ diffusion, no gene assigned. MetaNetX MNXR100765.
- CoA [cytosol] ⇌ CoA [lp]. coenzyme A: cytoplasm to LP, no gene assigned. PMID 22672422. KEGG R00197; MetaNetX MNXR138960. MetaNetX ID curated (PR #220)
- palmitate [cytosol] ⇌ palmitate [lp]. hexadecanoate (n-C16:0) transport, cytoplasm-lipid particle, no gene assigned. MetaNetX MNXR99101.
- palmitoleate [cytosol] ⇌ palmitoleate [lp]. hexadecenoate (n-C16:1) transport, cytoplasm-lipid particle, no gene assigned.
- stearate [cytosol] ⇌ stearate [lp]. octadecanoate (n-C18:0) transport, cytoplasm-lipid particle, no gene assigned. MetaNetX MNXR99109.
- oleate [cytosol] ⇌ oleate [lp]. octadecenoate (n-C18:1) transport, cytoplasm-lipid particle, no gene assigned. MetaNetX MNXR99110.
- lauroyl-CoA [cytosol] ⇌ lauroyl-CoA [lp]. lauroyl-CoA transport, cytoplasm-lipid particle, no gene assigned.
- myristoyl-CoA [cytosol] ⇌ myristoyl-CoA [lp]. myristoyl-CoA transport, cytoplasm-lipid particle, no gene assigned.
- palmitoyl-CoA [cytosol] ⇌ palmitoyl-CoA [lp]. palmitoyl-CoA transport, cytoplasm-lipid particle, no gene assigned. MetaNetX MNXR103046.
- palmitoleoyl-CoA(4-) [cytosol] ⇌ palmitoleoyl-CoA(4-) [lp]. palmitoleoyl-CoA transport, cytoplasm-lipid particle, no gene assigned.
- stearoyl-CoA [cytosol] ⇌ stearoyl-CoA [lp]. stearoyl-CoA transport, cytoplasm-lipid particle, no gene assigned. MetaNetX MNXR104598.
- oleoyl-CoA [cytosol] ⇌ oleoyl-CoA [lp]. oleoyl-CoA transport, cytoplasm-lipid particle, no gene assigned. MetaNetX MNXR128426.
- glycerol 3-phosphate [cytosol] ⇌ glycerol 3-phosphate [lp]. glycerol 3-phosphate transport, cytoplasm-lipid particle, no gene assigned. MetaNetX MNXR100308.
- dihydroxyacetone phosphate [cytosol] ⇌ dihydroxyacetone phosphate [lp]. dihydroxyacetone phosphate transport, cytoplasm-lipid particle, no gene assigned. MetaNetX MNXR97366.
- NADPH [cytosol] ⇌ NADPH [lp]. NADPH transport, cytoplasm-lipid particle, no gene assigned. MetaNetX MNXR101894.
- NADP(+) [cytosol] ⇌ NADP(+) [lp]. NADP(+) transport, cytoplasm-lipid particle, no gene assigned. MetaNetX MNXR101896.
- ATP [cytosol] ⇌ ATP [lp]. ATP transport, cytoplasm-lipid particle, no gene assigned. MetaNetX MNXR96140.
- AMP [cytosol] ⇌ AMP [lp]. AMP transport, cytoplasm-lipid particle, no gene assigned. MetaNetX MNXR95830.
- diphosphate [cytosol] ⇌ diphosphate [lp]. diphosphate transport, cytoplasm-lipid particle, no gene assigned. MetaNetX MNXR103112.
- diglyceride (1-16:0, 2-16:1) [cytosol] ⇌ diglyceride (1-16:0, 2-16:1) [lp]. diglyceride (1-16:0, 2-16:1) transport, cytoplasm-lipid particle, no gene assigned.
- diglyceride (1-16:1, 2-16:1) [cytosol] ⇌ diglyceride (1-16:1, 2-16:1) [lp]. diglyceride (1-16:1, 2-16:1) transport, cytoplasm-lipid particle, no gene assigned.
- diglyceride (1-18:0, 2-16:1) [cytosol] ⇌ diglyceride (1-18:0, 2-16:1) [lp]. diglyceride (1-18:0, 2-16:1) transport, cytoplasm-lipid particle, no gene assigned.
- diglyceride (1-18:1, 2-16:1) [cytosol] ⇌ diglyceride (1-18:1, 2-16:1) [lp]. diglyceride (1-18:1, 2-16:1) transport, cytoplasm-lipid particle, no gene assigned.
- diglyceride (1-16:0, 2-18:1) [cytosol] ⇌ diglyceride (1-16:0, 2-18:1) [lp]. diglyceride (1-16:0, 2-18:1) transport, cytoplasm-lipid particle, no gene assigned.
- diglyceride (1-16:1, 2-18:1) [cytosol] ⇌ diglyceride (1-16:1, 2-18:1) [lp]. diglyceride (1-16:1, 2-18:1) transport, cytoplasm-lipid particle, no gene assigned.
- diglyceride (1-18:0, 2-18:1) [cytosol] ⇌ diglyceride (1-18:0, 2-18:1) [lp]. diglyceride (1-18:0, 2-18:1) transport, cytoplasm-lipid particle, no gene assigned.
- diglyceride (1-18:1, 2-18:1) [cytosol] ⇌ diglyceride (1-18:1, 2-18:1) [lp]. diglyceride (1-18:1, 2-18:1) transport, cytoplasm-lipid particle, no gene assigned.
- H2O [cytosol] ⇌ H2O [lp]. H2O transport, cytoplasm-lipid particle, no gene assigned. MetaNetX MNXR98641.
- glycerol [lp] ⇌ glycerol [cytosol]. glycerol transport, lipid particle-cytoplasm, no gene assigned. MetaNetX MNXR100343.
- docosanoyl-CoA [lp] ⇌ docosanoyl-CoA [cytosol]. docosanoyl-CoA transport, lipid particle-cytoplasm, no gene assigned.
- tetracosanoyl-CoA [lp] ⇌ tetracosanoyl-CoA [cytosol]. tetracosanoyl-CoA transport, lipid particle-cytoplasm, no gene assigned. MetaNetX MNXR137463.
- hexacosanoyl-CoA [lp] ⇌ hexacosanoyl-CoA [cytosol]. hexacosanoyl-CoA transport, lipid particle-cytoplasm, no gene assigned. MetaNetX MNXR124347.
- farnesyl diphosphate [cytosol] ⇌ farnesyl diphosphate [lp]. farnesyl diphosphate transport, no gene assigned. MetaNetX MNXR99646. added after Gapfilling (PR #185); seed:rxn13290; unknown transporter

Subsystem: Transport [c, lp]